Biosynthesis of cofactors - Shewanella putrefaciens CN-32 (part 1 of 2)
KEGG pathway spc01240
Organism: Shewanella putrefaciens CN-32 (Prokaryotes > Bacteria > other Gammaproteobacteria > Shewanella)
The steps and any description are KEGG's general ones. This genome's genes are matched to them by orthology.
Class: Pathway map

[Heme biosynthesis, plants and bacteria, glutamate => heme (module M00121, complete in this genome)]
1. L-Glutamate => L-Glutamyl-tRNA(Glu). tRNA(Glu) + L-Glutamate + ATP <=> L-Glutamyl-tRNA(Glu) + Diphosphate + AMP (R05578, EC 6.1.1.17). Catalysed by glutamyl-tRNA synthetase: Sputcn32_2499.
2. L-Glutamyl-tRNA(Glu) => (S)-4-Amino-5-oxopentanoate. L-Glutamyl-tRNA(Glu) + NADPH + H+ <=> (S)-4-Amino-5-oxopentanoate + tRNA(Glu) + NADP+ (R04109, EC 1.2.1.70). Catalysed by glutamyl-tRNA reductase: Sputcn32_0800.
3. (S)-4-Amino-5-oxopentanoate => 5-Aminolevulinate. 5-Aminolevulinate <=> (S)-4-Amino-5-oxopentanoate (R02272, EC 5.4.3.8). Catalysed by glutamate-1-semialdehyde 2,1-aminomutase: Sputcn32_1119.
4. 5-Aminolevulinate => Porphobilinogen. 2 5-Aminolevulinate <=> Porphobilinogen + 2 H2O (R00036, EC 4.2.1.24). Catalysed by porphobilinogen synthase: Sputcn32_0497, Sputcn32_1755.
5. Porphobilinogen => Hydroxymethylbilane. 4 Porphobilinogen + H2O <=> Hydroxymethylbilane + 4 Ammonia (R00084, EC 2.5.1.61). Catalysed by hydroxymethylbilane synthase: Sputcn32_3587.
6. Hydroxymethylbilane => Uroporphyrinogen III. Hydroxymethylbilane <=> Uroporphyrinogen III + H2O (R03165, EC 4.2.1.75). Catalysed by uroporphyrinogen-III synthase: Sputcn32_3588.
7. Uroporphyrinogen III => Coproporphyrinogen III. Uroporphyrinogen III <=> Coproporphyrinogen III + 4 CO2 (R03197, EC 4.1.1.37). Catalysed by uroporphyrinogen decarboxylase: Sputcn32_3406.
8. Coproporphyrinogen III => Protoporphyrinogen IX. Coproporphyrinogen III + Oxygen <=> Protoporphyrinogen IX + 2 CO2 + 2 H2O (R03220, EC 1.3.3.3). Catalysed by coproporphyrinogen III oxidase: Sputcn32_0030. Alternatively: Coproporphyrinogen III + 2 S-Adenosyl-L-methionine <=> Protoporphyrinogen IX + 2 CO2 + 2 L-Methionine + 2 5'-Deoxyadenosine (R06895, EC 1.3.98.3). Catalysed by oxygen-independent coproporphyrinogen III oxidase: Sputcn32_3913.
9. Protoporphyrinogen IX => Protoporphyrin. Protoporphyrinogen IX + 3 Quinone <=> Protoporphyrin + 3 Hydroquinone (R09489, EC 1.3.5.3). Catalysed by menaquinone-dependent protoporphyrinogen oxidase: Sputcn32_0017, Sputcn32_0019, Sputcn32_3038.
10. Protoporphyrin => Heme. Protoporphyrin + Fe2+ <=> Heme + 2 H+ (R00310, EC 4.98.1.1). Catalysed by protoporphyrin/coproporphyrin ferrochelatase: Sputcn32_2296, Sputcn32_2683.

[Cobalamin biosynthesis, cobyrinate a,c-diamide => cobalamin (module M00122, complete in this genome)]
1. Cob(II)yrinate a,c diamide => Adenosyl cobyrinate a,c diamide. 2 ATP + 2 Cob(II)yrinate a,c diamide + [Reduced NADPH---hemoprotein reductase] <=> 2 Triphosphate + 2 Adenosyl cobyrinate a,c diamide + [Oxidized NADPH---hemoprotein reductase] (R12184, EC 2.5.1.17). Catalysed by cob(I)alamin adenosyltransferase: Sputcn32_2957.
2. Adenosyl cobyrinate a,c diamide => Adenosyl cobyrinate hexaamide. Adenosyl cobyrinate a,c diamide + 4 L-Glutamine + 4 ATP + 4 H2O <=> Adenosyl cobyrinate hexaamide + 4 L-Glutamate + 4 Orthophosphate + 4 ADP (R05225, EC 6.3.5.10). Catalysed by adenosylcobyric acid synthase: Sputcn32_2958.
3. Adenosyl cobyrinate hexaamide => Adenosyl cobinamide. ATP + Adenosyl cobyrinate hexaamide + (R)-1-Aminopropan-2-ol <=> ADP + Orthophosphate + Adenosyl cobinamide (R07302, EC 6.3.1.10). Catalysed by adenosylcobinamide-phosphate synthase: Sputcn32_1133.
4. Adenosyl cobinamide => Adenosyl cobinamide phosphate. Adenosyl cobinamide + ATP <=> Adenosyl cobinamide phosphate + ADP (R05221, EC 2.7.1.156). Catalysed by adenosylcobinamide kinase / adenosylcobinamide-phosphate guanylyltransferase: Sputcn32_2959. Alternatively: Adenosyl cobinamide + GTP <=> Adenosyl cobinamide phosphate + GDP (R06558, EC 2.7.1.156). Catalysed by adenosylcobinamide kinase / adenosylcobinamide-phosphate guanylyltransferase: Sputcn32_2959.
- Alternative to steps 3-4: Adenosyl cobyrinate hexaamide => Adenosyl cobinamide phosphate. Adenosyl cobyrinate hexaamide + D-1-Aminopropan-2-ol O-phosphate + ATP <=> Adenosyl cobinamide phosphate + ADP + Orthophosphate (R06529, EC 6.3.1.10). Catalysed by adenosylcobinamide-phosphate synthase: Sputcn32_1133.
5. Adenosyl cobinamide phosphate => Adenosine-GDP-cobinamide. Adenosyl cobinamide phosphate + GTP <=> Adenosine-GDP-cobinamide + Diphosphate (R05222, EC 2.7.7.62). Catalysed by adenosylcobinamide kinase / adenosylcobinamide-phosphate guanylyltransferase: Sputcn32_2959.
6. New starting compound: Dimethylbenzimidazole => N1-(5-Phospho-alpha-D-ribosyl)-5,6-dimethylbenzimidazole. Nicotinate D-ribonucleotide + Dimethylbenzimidazole <=> Nicotinate + N1-(5-Phospho-alpha-D-ribosyl)-5,6-dimethylbenzimidazole + H+ (R04148, EC 2.4.2.21). Catalysed by nicotinate-nucleotide--dimethylbenzimidazole phosphoribosyltransferase: Sputcn32_2961.
7. N1-(5-Phospho-alpha-D-ribosyl)-5,6-dimethylbenzimidazole => alpha-Ribazole. N1-(5-Phospho-alpha-D-ribosyl)-5,6-dimethylbenzimidazole + H2O <=> alpha-Ribazole + Orthophosphate (R04594, EC 3.1.3.73). Catalysed by alpha-ribazole phosphatase: Sputcn32_2964.
8. Adenosine-GDP-cobinamide + alpha-Ribazole => Cobamide coenzyme. Cobamide coenzyme + GMP <=> Adenosine-GDP-cobinamide + alpha-Ribazole (R05223, EC 2.7.8.26). Catalysed by adenosylcobinamide-GDP ribazoletransferase: Sputcn32_2960.

[Riboflavin biosynthesis, plants and bacteria, GTP => riboflavin/FMN/FAD (module M00125, complete in this genome)]
1. GTP => 2,5-Diamino-6-(5-phospho-D-ribosylamino)pyrimidin-4(3H)-one. GTP + 4 H2O <=> Formate + 2,5-Diamino-6-(5-phospho-D-ribosylamino)pyrimidin-4(3H)-one + 2 Orthophosphate (R00425, EC 3.5.4.25). Catalysed by GTP cyclohydrolase II: Sputcn32_1543; 3,4-dihydroxy 2-butanone 4-phosphate synthase / GTP cyclohydrolase II: Sputcn32_2776.
2. 2,5-Diamino-6-(5-phospho-D-ribosylamino)pyrimidin-4(3H)-one => 5-Amino-6-(5'-phosphoribosylamino)uracil. 2,5-Diamino-6-(5-phospho-D-ribosylamino)pyrimidin-4(3H)-one + H2O <=> 5-Amino-6-(5'-phosphoribosylamino)uracil + Ammonia (R03459, EC 3.5.4.26). Catalysed by diaminohydroxyphosphoribosylaminopyrimidine deaminase / 5-amino-6-(5-phosphoribosylamino)uracil reductase: Sputcn32_2778.
3. 5-Amino-6-(5'-phosphoribosylamino)uracil => 5-Amino-6-(5'-phospho-D-ribitylamino)uracil. 5-Amino-6-(5'-phospho-D-ribitylamino)uracil + NADP+ <=> 5-Amino-6-(5'-phosphoribosylamino)uracil + NADPH + H+ (R03458, EC 1.1.1.193). Catalysed by diaminohydroxyphosphoribosylaminopyrimidine deaminase / 5-amino-6-(5-phosphoribosylamino)uracil reductase: Sputcn32_2778.
4. 5-Amino-6-(5'-phospho-D-ribitylamino)uracil => 5-Amino-6-(1-D-ribitylamino)uracil. 5-Amino-6-(5'-phospho-D-ribitylamino)uracil + H2O <=> 5-Amino-6-(1-D-ribitylamino)uracil + Orthophosphate (R07280, EC 3.1.3.104). Catalysed by FMN hydrolase / 5-amino-6-(5-phospho-D-ribitylamino)uracil phosphatase: Sputcn32_3579.
5. New starting compound: D-Ribulose 5-phosphate => L-3,4-Dihydroxybutan-2-one 4-phosphate. D-Ribulose 5-phosphate <=> L-3,4-Dihydroxybutan-2-one 4-phosphate + Formate (R07281, EC 4.1.99.12). Catalysed by 3,4-dihydroxy 2-butanone 4-phosphate synthase: Sputcn32_0134; 3,4-dihydroxy 2-butanone 4-phosphate synthase / GTP cyclohydrolase II: Sputcn32_2776.
6. 5-Amino-6-(1-D-ribitylamino)uracil + L-3,4-Dihydroxybutan-2-one 4-phosphate => 6,7-Dimethyl-8-(D-ribityl)lumazine. 5-Amino-6-(1-D-ribitylamino)uracil + L-3,4-Dihydroxybutan-2-one 4-phosphate <=> 6,7-Dimethyl-8-(D-ribityl)lumazine + 2 H2O + Orthophosphate (R04457, EC 2.5.1.78). Catalysed by 6,7-dimethyl-8-ribityllumazine synthase: Sputcn32_2775.
7. 6,7-Dimethyl-8-(D-ribityl)lumazine => Riboflavin. 2 6,7-Dimethyl-8-(D-ribityl)lumazine <=> Riboflavin + 5-Amino-6-(1-D-ribitylamino)uracil (R00066, EC 2.5.1.9). Catalysed by riboflavin synthase: Sputcn32_2020, Sputcn32_2777.
8. Riboflavin => FMN. ATP + Riboflavin <=> ADP + FMN (R00549, EC 2.7.1.26). Catalysed by riboflavin kinase / FMN adenylyltransferase: Sputcn32_1058.
9. FMN => FAD. ATP + FMN <=> Diphosphate + FAD (R00161, EC 2.7.7.2). Catalysed by riboflavin kinase / FMN adenylyltransferase: Sputcn32_1058.

[Menaquinone biosynthesis, chorismate (+ polyprenyl-PP) => menaquinol (module M00116, complete in this genome)]
1. Chorismate <=> Isochorismate (R01717, EC 5.4.4.2). Catalysed by menaquinone-specific isochorismate synthase: Sputcn32_3873.
2. Isochorismate => 2-Succinyl-5-enolpyruvyl-6-hydroxy-3-cyclohexene-1-carboxylate. Isochorismate + 2-Oxoglutarate <=> 2-Succinyl-5-enolpyruvyl-6-hydroxy-3-cyclohexene-1-carboxylate + CO2 (R08165, EC 2.2.1.9). Catalysed by 2-succinyl-5-enolpyruvyl-6-hydroxy-3-cyclohexene-1-carboxylate synthase: Sputcn32_0310.
3. 2-Succinyl-5-enolpyruvyl-6-hydroxy-3-cyclohexene-1-carboxylate => (1R,6R)-6-Hydroxy-2-succinylcyclohexa-2,4-diene-1-carboxylate. 2-Succinyl-5-enolpyruvyl-6-hydroxy-3-cyclohexene-1-carboxylate <=> (1R,6R)-6-Hydroxy-2-succinylcyclohexa-2,4-diene-1-carboxylate + Pyruvate (R08166, EC 4.2.99.20). Catalysed by 2-succinyl-6-hydroxy-2,4-cyclohexadiene-1-carboxylate synthase: Sputcn32_0309.
4. (1R,6R)-6-Hydroxy-2-succinylcyclohexa-2,4-diene-1-carboxylate => 2-Succinylbenzoate. 2-Succinylbenzoate + H2O <=> (1R,6R)-6-Hydroxy-2-succinylcyclohexa-2,4-diene-1-carboxylate (R04031, EC 4.2.1.113). Catalysed by o-succinylbenzoate synthase: Sputcn32_0308.
5. 2-Succinylbenzoate => 2-Succinylbenzoyl-CoA. ATP + 2-Succinylbenzoate + CoA <=> AMP + Diphosphate + 2-Succinylbenzoyl-CoA (R04030, EC 6.2.1.26). Catalysed by o-succinylbenzoate---CoA ligase: Sputcn32_0307.
6. 2-Succinylbenzoyl-CoA => 1,4-Dihydroxy-2-naphthoyl-CoA. 2-Succinylbenzoyl-CoA <=> 1,4-Dihydroxy-2-naphthoyl-CoA + H2O (R07263, EC 4.1.3.36). Catalysed by naphthoate synthase: Sputcn32_3920.
7. 1,4-Dihydroxy-2-naphthoyl-CoA => 1,4-Dihydroxy-2-naphthoate. 1,4-Dihydroxy-2-naphthoyl-CoA + H2O <=> 1,4-Dihydroxy-2-naphthoate + CoA (R07262, EC 3.1.2.28). Catalysed by 1,4-dihydroxy-2-naphthoyl-CoA hydrolase: Sputcn32_3008.
8. 1,4-Dihydroxy-2-naphthoate + all-trans-Polyprenyl diphosphate => Demethylmenaquinol. all-trans-Polyprenyl diphosphate + 1,4-Dihydroxy-2-naphthoate <=> Demethylmenaquinol + Diphosphate + CO2 (R10757, EC 2.5.1.74). Catalysed by 1,4-dihydroxy-2-naphthoate polyprenyltransferase: Sputcn32_1726.
9. Demethylmenaquinol => Menaquinol. Demethylmenaquinol + S-Adenosyl-L-methionine <=> Menaquinol + S-Adenosyl-L-homocysteine (R09736, EC 2.1.1.163). Catalysed by demethylmenaquinone methyltransferase / 2-methoxy-6-polyprenyl-1,4-benzoquinol methylase: Sputcn32_0506.

[Ubiquinone biosynthesis, prokaryotes, chorismate (+ polyprenyl-PP) => ubiquinol (module M00117, complete in this genome)]
1. Chorismate <=> 4-Hydroxybenzoate. 4-Hydroxybenzoate + Pyruvate <=> Chorismate (R01302, EC 4.1.3.40). Catalysed by chorismate lyase: Sputcn32_0126.
2. 4-Hydroxybenzoate + all-trans-Polyprenyl diphosphate => 4-Hydroxy-3-polyprenylbenzoate. all-trans-Polyprenyl diphosphate + 4-Hydroxybenzoate <=> 4-Hydroxy-3-polyprenylbenzoate + Diphosphate (R05000, EC 2.5.1.39). Catalysed by 4-hydroxybenzoate polyprenyltransferase: Sputcn32_3372.
3. 4-Hydroxy-3-polyprenylbenzoate => 2-Polyprenylphenol. 2-Polyprenylphenol + CO2 <=> 4-Hydroxy-3-polyprenylbenzoate (R04985, EC 4.1.1.98). Catalysed by 4-hydroxy-3-polyprenylbenzoate decarboxylase: Sputcn32_3352; flavin prenyltransferase: Sputcn32_0828.
4. 2-Polyprenylphenol => 2-Polyprenyl-6-hydroxyphenol. 2-Polyprenylphenol + NADPH + H+ + Oxygen <=> 2-Polyprenyl-6-hydroxyphenol + NADP+ + H2O (R08768, EC 1.14.13.240). Catalysed by 2-polyprenylphenol 6-hydroxylase: Sputcn32_3212.
5. 2-Polyprenyl-6-hydroxyphenol => 2-Polyprenyl-6-methoxyphenol. 2-Polyprenyl-6-hydroxyphenol + S-Adenosyl-L-methionine <=> 2-Polyprenyl-6-methoxyphenol + S-Adenosyl-L-homocysteine (R08769, EC 2.1.1.222). Catalysed by 2-polyprenyl-6-hydroxyphenyl methylase / 3-demethylubiquinone-9 3-methyltransferase: Sputcn32_2071.
6. 2-Polyprenyl-6-methoxyphenol => 2-Methoxy-6-all-trans-polyprenyl-1,4-benzoquinol. 2-Polyprenyl-6-methoxyphenol + Oxygen <=> 2-Methoxy-6-all-trans-polyprenyl-1,4-benzoquinol + H2O (R12658, EC 1.14.13.-). Catalysed by 2-octaprenyl-6-methoxyphenol hydroxylase: Sputcn32_3213.
7. 2-Methoxy-6-all-trans-polyprenyl-1,4-benzoquinol => 5-Methoxy-2-methyl-3-(all-trans-polyprenyl)benzene-1,4-diol. S-Adenosyl-L-methionine + 2-Methoxy-6-all-trans-polyprenyl-1,4-benzoquinol <=> S-Adenosyl-L-homocysteine + 5-Methoxy-2-methyl-3-(all-trans-polyprenyl)benzene-1,4-diol (R09737, EC 2.1.1.201). Catalysed by demethylmenaquinone methyltransferase / 2-methoxy-6-polyprenyl-1,4-benzoquinol methylase: Sputcn32_0506.
8. 5-Methoxy-2-methyl-3-(all-trans-polyprenyl)benzene-1,4-diol => 3-Demethylubiquinol. 5-Methoxy-2-methyl-3-(all-trans-polyprenyl)benzene-1,4-diol + Reduced acceptor + Oxygen <=> 3-Demethylubiquinol + Acceptor + H2O (R12067, EC 1.14.99.60). Catalysed by 3-demethoxyubiquinol 3-hydroxylase: Sputcn32_2854.
9. 3-Demethylubiquinol => Ubiquinol. S-Adenosyl-L-methionine + 3-Demethylubiquinol <=> S-Adenosyl-L-homocysteine + Ubiquinol (R12657, EC 2.1.1.64). Catalysed by 2-polyprenyl-6-hydroxyphenyl methylase / 3-demethylubiquinone-9 3-methyltransferase: Sputcn32_2071.

[Thiamine biosynthesis, prokaryotes, AIR (+ DXP/tyrosine) => TMP/TPP (module M00127, complete in this genome)]
1. Sulfur-carrier protein => Adenylyl-[sulfur-carrier protein]. Sulfur-carrier protein + ATP <=> Adenylyl-[sulfur-carrier protein] + Diphosphate (R07459, EC 2.7.7.73). Catalysed by sulfur carrier protein ThiS adenylyltransferase: Sputcn32_1924.
2. Adenylyl-[sulfur-carrier protein] => Thiocarboxy-[sulfur-carrier protein]. [Enzyme]-S-sulfanylcysteine + Adenylyl-[sulfur-carrier protein] + Reduced acceptor <=> AMP + Thiocarboxy-[sulfur-carrier protein] + [Enzyme]-cysteine + Acceptor (R07461, EC 2.8.1.4). Catalysed by tRNA uracil 4-sulfurtransferase: Sputcn32_1280.
3. New starting compound: L-Tyrosine => Iminoglycine. L-Tyrosine + S-Adenosyl-L-methionine + Reduced acceptor <=> Iminoglycine + 4-Cresol + 5'-Deoxyadenosine + L-Methionine + Acceptor (R10246, EC 4.1.99.19). Catalysed by 2-iminoacetate synthase: Sputcn32_1927.
4. 1-Deoxy-D-xylulose 5-phosphate + Iminoglycine + Thiocarboxy-[sulfur-carrier protein] => 2-[(2R,5Z)-2-Carboxy-4-methylthiazol-5(2H)-ylidene]ethyl phosphate. 1-Deoxy-D-xylulose 5-phosphate + Iminoglycine + Thiocarboxy-[sulfur-carrier protein] <=> 2-[(2R,5Z)-2-Carboxy-4-methylthiazol-5(2H)-ylidene]ethyl phosphate + Sulfur-carrier protein + 2 H2O (R10247, EC 2.8.1.10). Catalysed by thiazole synthase: Sputcn32_1926.
5. 2-[(2R,5Z)-2-Carboxy-4-methylthiazol-5(2H)-ylidene]ethyl phosphate => 2-(2-Carboxy-4-methylthiazol-5-yl)ethyl phosphate. Reaction R09977. No gene is listed for this step.
6. New starting compound: Aminoimidazole ribotide => 4-Amino-2-methyl-5-(phosphooxymethyl)pyrimidine. Aminoimidazole ribotide + S-Adenosyl-L-methionine <=> 4-Amino-2-methyl-5-(phosphooxymethyl)pyrimidine + 5'-Deoxyadenosine + L-Methionine + Formate + CO (R03472, EC 4.1.99.17). Catalysed by phosphomethylpyrimidine synthase: Sputcn32_1922.
7. 4-Amino-2-methyl-5-(phosphooxymethyl)pyrimidine => 4-Amino-5-hydroxymethyl-2-methylpyrimidine diphosphate. ATP + 4-Amino-2-methyl-5-(phosphooxymethyl)pyrimidine <=> ADP + 4-Amino-5-hydroxymethyl-2-methylpyrimidine diphosphate (R04509, EC 2.7.4.7). Catalysed by hydroxymethylpyrimidine kinase / phosphomethylpyrimidine kinase / thiamine-phosphate diphosphorylase: Sputcn32_1923.
8. 4-Amino-5-hydroxymethyl-2-methylpyrimidine diphosphate + 2-(2-Carboxy-4-methylthiazol-5-yl)ethyl phosphate => Thiamin monophosphate. 4-Amino-5-hydroxymethyl-2-methylpyrimidine diphosphate + 2-(2-Carboxy-4-methylthiazol-5-yl)ethyl phosphate <=> Thiamin monophosphate + Diphosphate + CO2 (R10712, EC 2.5.1.3). Catalysed by hydroxymethylpyrimidine kinase / phosphomethylpyrimidine kinase / thiamine-phosphate diphosphorylase: Sputcn32_1923.
9. Thiamin monophosphate => Thiamin diphosphate. ATP + Thiamin monophosphate <=> ADP + Thiamin diphosphate (R00617, EC 2.7.4.16). Catalysed by thiamine-monophosphate kinase: Sputcn32_2773.

[Ubiquinone biosynthesis, O2-independent, prokaryotes, chorismate (+ polyprenyl-PP) => ubiquinol (module M00989, complete in this genome)]
1. Chorismate <=> 4-Hydroxybenzoate. Reaction R01302 (Sputcn32_0126), as in step 1 of module M00117.
2. 4-Hydroxybenzoate + all-trans-Polyprenyl diphosphate => 4-Hydroxy-3-polyprenylbenzoate. Reaction R05000 (Sputcn32_3372), as in step 2 of module M00117.
3. 4-Hydroxy-3-polyprenylbenzoate => 2-Polyprenylphenol. Reaction R04985 (Sputcn32_3352, Sputcn32_0828), as in step 3 of module M00117.
4. 2-Polyprenylphenol => 2-Polyprenyl-6-hydroxyphenol. 2-Polyprenylphenol + Prephenate + Acceptor <=> 2-Polyprenyl-6-hydroxyphenol + Phenylpyruvate + CO2 + Reduced acceptor (R13439, EC 1.97.1.15). Catalysed by 2-(all-trans-polyprenyl)phenol 6-hydroxylase (prephenate) UbiU: Sputcn32_2805; 2-(all-trans-polyprenyl)phenol 6-hydroxylase (prephenate) UbiV: Sputcn32_2806.
5. 2-Polyprenyl-6-hydroxyphenol => 2-Polyprenyl-6-methoxyphenol. Reaction R08769 (Sputcn32_2071), as in step 5 of module M00117.
6. 2-Polyprenyl-6-methoxyphenol => 2-Methoxy-6-all-trans-polyprenyl-1,4-benzoquinol. 2-Polyprenyl-6-methoxyphenol + Prephenate + Acceptor <=> 2-Methoxy-6-all-trans-polyprenyl-1,4-benzoquinol + Phenylpyruvate + CO2 + Reduced acceptor (R13440, EC 1.97.1.15). Catalysed by 2-(all-trans-polyprenyl)phenol 6-hydroxylase (prephenate) UbiU: Sputcn32_2805; 2-(all-trans-polyprenyl)phenol 6-hydroxylase (prephenate) UbiV: Sputcn32_2806.
7. 2-Methoxy-6-all-trans-polyprenyl-1,4-benzoquinol => 5-Methoxy-2-methyl-3-(all-trans-polyprenyl)benzene-1,4-diol. Reaction R09737 (Sputcn32_0506), as in step 7 of module M00117.
8. 5-Methoxy-2-methyl-3-(all-trans-polyprenyl)benzene-1,4-diol => 3-Demethylubiquinol. 5-Methoxy-2-methyl-3-(all-trans-polyprenyl)benzene-1,4-diol + Prephenate + Acceptor <=> 3-Demethylubiquinol + Phenylpyruvate + CO2 + Reduced acceptor (R13441, EC 1.97.1.15). Catalysed by 2-(all-trans-polyprenyl)phenol 6-hydroxylase (prephenate) UbiU: Sputcn32_2805; 2-(all-trans-polyprenyl)phenol 6-hydroxylase (prephenate) UbiV: Sputcn32_2806.
9. 3-Demethylubiquinol => Ubiquinol. Reaction R12657 (Sputcn32_2071), as in step 9 of module M00117.

[Tetrahydrofolate biosynthesis, GTP => THF (module M00126, complete in this genome)]
1. GTP => Formamidopyrimidine nucleoside triphosphate. GTP + H2O <=> Formamidopyrimidine nucleoside triphosphate (R00428, EC 3.5.4.16). Catalysed by GTP cyclohydrolase IA: Sputcn32_0458.
2. Formamidopyrimidine nucleoside triphosphate => 2,5-Diaminopyrimidine nucleoside triphosphate. Formamidopyrimidine nucleoside triphosphate + H2O <=> 2,5-Diaminopyrimidine nucleoside triphosphate + Formate (R05046, EC 3.5.4.16). Catalysed by GTP cyclohydrolase IA: Sputcn32_0458.
3. 2,5-Diaminopyrimidine nucleoside triphosphate <=> 2,5-Diamino-6-(5'-triphosphoryl-3',4'-trihydroxy-2'-oxopentyl)-amino-4-oxopyrimidine (R05048, EC 3.5.4.16). Catalysed by GTP cyclohydrolase IA: Sputcn32_0458.
4. 2,5-Diamino-6-(5'-triphosphoryl-3',4'-trihydroxy-2'-oxopentyl)-amino-4-oxopyrimidine => 7,8-Dihydroneopterin 3'-triphosphate. 7,8-Dihydroneopterin 3'-triphosphate + H2O <=> 2,5-Diamino-6-(5'-triphosphoryl-3',4'-trihydroxy-2'-oxopentyl)-amino-4-oxopyrimidine (R04639, EC 3.5.4.16). Catalysed by GTP cyclohydrolase IA: Sputcn32_0458.
5. 7,8-Dihydroneopterin 3'-triphosphate => Dihydroneopterin phosphate. Reaction R04638. No gene is listed for this step.
6. Dihydroneopterin phosphate => 7,8-Dihydroneopterin. Reaction R04621. No gene is listed for this step.
- Alternative to steps 5-6: 7,8-Dihydroneopterin 3'-triphosphate => 7,8-Dihydroneopterin. 7,8-Dihydroneopterin 3'-triphosphate + 3 H2O <=> 7,8-Dihydroneopterin + 3 Orthophosphate (R04620, EC 3.1.3.1). Catalysed by alkaline phosphatase: Sputcn32_3163; alkaline phosphatase D: Sputcn32_3184.
7. 7,8-Dihydroneopterin => 6-(Hydroxymethyl)-7,8-dihydropterin. 7,8-Dihydroneopterin <=> Glycolaldehyde + 6-(Hydroxymethyl)-7,8-dihydropterin (R03504, EC 4.1.2.25). Catalysed by 7,8-dihydroneopterin aldolase/epimerase/oxygenase: Sputcn32_1110.
8. 6-(Hydroxymethyl)-7,8-dihydropterin => 6-Hydroxymethyl-7,8-dihydropterin diphosphate. ATP + 6-(Hydroxymethyl)-7,8-dihydropterin <=> AMP + 6-Hydroxymethyl-7,8-dihydropterin diphosphate (R03503, EC 2.7.6.3). Catalysed by 2-amino-4-hydroxy-6-hydroxymethyldihydropteridine diphosphokinase: Sputcn32_1111, Sputcn32_3131.
9. From the product of step 7: 6-(Hydroxymethyl)-7,8-dihydropterin => Dihydropteroate. 6-(Hydroxymethyl)-7,8-dihydropterin + 4-Aminobenzoate <=> Dihydropteroate + H2O (R03066, EC 2.5.1.15). Catalysed by dihydropteroate synthase: Sputcn32_2840.
10. From the product of step 8: 6-Hydroxymethyl-7,8-dihydropterin diphosphate => Dihydropteroate. 6-Hydroxymethyl-7,8-dihydropterin diphosphate + 4-Aminobenzoate <=> Diphosphate + Dihydropteroate (R03067, EC 2.5.1.15). Catalysed by dihydropteroate synthase: Sputcn32_2840.
11. Dihydropteroate => Dihydrofolate. ATP + Dihydropteroate + L-Glutamate <=> ADP + Orthophosphate + Dihydrofolate (R02237, EC 6.3.2.12, 6.3.2.17). Catalysed by dihydrofolate synthase / folylpolyglutamate synthase: Sputcn32_2440.
12. Dihydrofolate <=> Tetrahydrofolate. Tetrahydrofolate + NAD+ <=> Dihydrofolate + NADH + H+ (R00936, EC 1.5.1.3). Catalysed by dihydrofolate reductase: Sputcn32_0984. Alternatively: Tetrahydrofolate + NADP+ <=> Dihydrofolate + NADPH + H+ (R00939, EC 1.5.1.3). Catalysed by dihydrofolate reductase: Sputcn32_0984.

[Pyridoxal phosphate biosynthesis, erythrose-4P => pyridoxal-P (module M00124, complete in this genome)]
1. D-Erythrose 4-phosphate <=> 4-Phospho-D-erythronate. D-Erythrose 4-phosphate + NAD+ + H2O <=> 4-Phospho-D-erythronate + NADH + H+ (R01825, EC 1.2.1.72). Catalysed by D-erythrose 4-phosphate dehydrogenase: Sputcn32_0873.
2. 4-Phospho-D-erythronate <=> 2-Oxo-3-hydroxy-4-phosphobutanoate. 4-Phospho-D-erythronate + NAD+ <=> 2-Oxo-3-hydroxy-4-phosphobutanoate + NADH + H+ (R04210, EC 1.1.1.290). Catalysed by erythronate-4-phosphate dehydrogenase: Sputcn32_2444.
3. 2-Oxo-3-hydroxy-4-phosphobutanoate <=> O-Phospho-4-hydroxy-L-threonine. O-Phospho-4-hydroxy-L-threonine + 2-Oxoglutarate <=> 2-Oxo-3-hydroxy-4-phosphobutanoate + L-Glutamate (R05085, EC 2.6.1.52). Catalysed by phosphoserine aminotransferase: Sputcn32_2069.
4. O-Phospho-4-hydroxy-L-threonine => 2-Amino-3-oxo-4-phosphonooxybutyrate. O-Phospho-4-hydroxy-L-threonine + NAD+ <=> 2-Amino-3-oxo-4-phosphonooxybutyrate + NADH + H+ (R05681, EC 1.1.1.262). Catalysed by 4-hydroxythreonine-4-phosphate dehydrogenase: Sputcn32_0990.
